Citrate cycle (TCA cycle) in Ehrlichia chaffeensis str. Osceola
Subsystem of 1249654.3 (emmamglass/PATHGENN), a genome-scale metabolic model of Ehrlichia chaffeensis str. Osceola. It holds 12 reactions and 13 genes.
The model file names no subsystems; reactions are grouped by the subsystem or pathway that their identifiers have in BiGG, VMH, KEGG or MetaCyc, so a group may be only a fragment of its pathway.
Gene identifiers with a prefix, such as ech:ECH_0917, appear to be sequence matches in KEGG and can belong to other species.

1. Complex_II (rxn30643_c), EC 1.3.5.1
   Q + Succinate <=> Fumarate + QH2  (cytosol)
   Genes: ech:ECH_0917 or ech:ECH_0316 or ech:ECH_0918 or ech:ECH_0315

2. Fumarate Hydratase (rxn33856_c), EC 4.2.1.2
   L-Malate <=> H2O + Fumarate  (cytosol)
   Genes: ech:ECH_0376

3. Succinate Thiokinase (rxn28991_c), EC 6.2.1.5
   ATP + CoA + Succinate <=> ADP + Phosphate + Succinyl-CoA  (cytosol)
   Genes: ech:ECH_0980 or ech:ECH_0979

4. 2-oxoacid dehydrogenase family protein (rxn31235_c), EC 2.3.1.61
   Succinyl-CoA + Dihydrolipoamide-E <=> S-Succinyldihydrolipoamide-E + CoA  (cytosol)
   Genes: ech:ECH_1065

5. 2-oxoglutarate dehydrogenase E1 component, putative / oxoglutarate decarboxylase, putative / alpha-ketoglutaric dehydrogenase, putative (rxn31243_c), EC 1.2.4.2
   3-Carboxy-1-hydroxypropyl-ThPP + Enzyme N6-(lipoyl)lysine <=> TPP + S-Succinyldihydrolipoamide-E  (cytosol)
   Genes: echl:ECHLIB_0311

6. 2-Oxoglutarate Dehydrogenase E1 Component, Putative / Oxoglutarate Decarboxylase, Putative / Alpha-Ketoglutaric Dehydrogenase, Putative (rxn31217_c), EC 1.2.4.2
   2-Oxoglutarate + TPP + H+ => 3-Carboxy-1-hydroxypropyl-ThPP + CO2  (cytosol)
   Genes: echl:ECHLIB_0311

7. Malate Dehydrogenase (Nad) (rxn34245_c), EC 1.1.1.299, 1.1.1.37
   NAD + L-Malate <=> NADH + Oxaloacetate + H+  (cytosol)
   Genes: ech:ECH_0641

8. Citrate Synthase (rxn34204_c), EC 2.3.3.1, 2.3.3.16, 2.3.3.3
   H2O + Acetyl-CoA + Oxaloacetate => Citrate + CoA + H+  (cytosol)
   Genes: ech:ECH_0124

9. Aconitate Hydratase (rxn33231_c), EC 4.2.1.3, 4.2.1.4
   Citrate <=> H2O + cis-Aconitate  (cytosol)
   Genes: ech:ECH_1031

10. Aconitate Hydratase, Cytoplasmic, Putative / Citrate Hydro-Lyase/Aconitase, Putative (rxn34304_c), EC 4.2.1.3
   cis-Aconitate + H2O <=> Isocitrate  (cytosol)
   Genes: ech:ECH_1031

11. Isocitrate:Nadp+ Oxidoreductase (rxn32171_c), EC 1.1.1.42
   Isocitrate + NADP <=> NADPH + H+ + Oxalosuccinate  (cytosol)
   Genes: ech:ECH_1114

12. IDH (ambiguous) (rxn25051_c), EC 1.1.1.42, 4.1.1.-
   Oxalosuccinate + H+ => CO2 + 2-Oxoglutarate  (cytosol)
   Genes: ech:ECH_1114

Genes: ech:ECH_0917, ech:ECH_0316, ech:ECH_0918, ech:ECH_0315, ech:ECH_0980, ech:ECH_0979, ech:ECH_0376, ech:ECH_0124, ech:ECH_1114, ech:ECH_1065, ech:ECH_0641, echl:ECHLIB_0311, ech:ECH_1031